A KEGG organism pathway
Organism: Klebsiella pneumoniae 30684/NJST258_2 (Prokaryotes > Bacteria > Enterobacteria > Klebsiella)
Projected from a reference pathway through KEGG orthologs, so not all of it need apply to this organism.

Reaction sequence 1:
Step 1: D-Glucose 1-phosphate => dTDP-glucose. dTTP + D-Glucose 1-phosphate <=> Diphosphate + dTDP-glucose (R02328, EC 2.7.7.24). Catalysed by glucose-1-phosphate thymidylyltransferase: KPNJ2_01829, KPNJ2_05260.
Step 2: dTDP-glucose => dTDP-4-oxo-6-deoxy-D-glucose. dTDP-glucose <=> dTDP-4-oxo-6-deoxy-D-glucose + H2O (R06513, EC 4.2.1.46). Catalysed by dTDP-glucose 4,6-dehydratase: KPNJ2_01828, KPNJ2_05261.
Step 3: dTDP-4-oxo-6-deoxy-D-glucose <=> dTDP-4-dehydro-beta-L-rhamnose (R06514, EC 5.1.3.13). Catalysed by dTDP-4-dehydrorhamnose 3,5-epimerase: KPNJ2_01831.
Step 4: dTDP-4-dehydro-beta-L-rhamnose => dTDP-L-rhamnose. dTDP-L-rhamnose + NADP+ <=> dTDP-4-dehydro-beta-L-rhamnose + NADPH + H+ (R02777, EC 1.1.1.133). Catalysed by dTDP-4-dehydrorhamnose reductase: KPNJ2_01830.

Further reactions:
* D-Glucose 1-phosphate <=> D-Glucose 6-phosphate (R08639, EC 5.4.2.2). Catalysed by phosphoglucomutase: KPNJ2_03859.
* 1D-myo-Inositol 3-phosphate => myo-Inositol. 1D-myo-Inositol 3-phosphate + H2O <=> myo-Inositol + Orthophosphate (R01187, EC 3.1.3.25). Catalysed by myo-inositol-1(or 4)-monophosphatase: KPNJ2_01441, KPNJ2_05132, KPNJ2_03941.
* myo-Inositol => 2,4,6/3,5-Pentahydroxycyclohexanone. myo-Inositol + NAD+ <=> 2,4,6/3,5-Pentahydroxycyclohexanone + NADH + H+ (R01183, EC 1.1.1.18). Catalysed by myo-inositol 2-dehydrogenase / D-chiro-inositol 1-dehydrogenase: KPNJ2_04128, KPNJ2_04880.
* D-Glucose => D-Glucose 6-phosphate. ATP + D-Glucose <=> ADP + D-Glucose 6-phosphate (R00299, EC 2.7.1.2). Catalysed by glucokinase: KPNJ2_01567.

Compounds on the reference map, across all species:
D-Glucose; D-Glucose 6-phosphate; D-Glucose 1-phosphate; myo-Inositol; Streptomycin; dTDP-4-dehydro-beta-L-rhamnose; 2,4,6/3,5-Pentahydroxycyclohexanone; dTDP-glucose; Streptidine 6-phosphate; Streptomycin 6-phosphate; 1-Amino-1-deoxy-scyllo-inositol; Dihydrostreptomycin 6-phosphate; 1-Amino-1-deoxy-scyllo-inositol 4-phosphate; 1-Guanidino-1-deoxy-scyllo-inositol 4-phosphate; 1D-1-Guanidino-3-amino-1,3-dideoxy-scyllo-inositol; dTDP-L-rhamnose; dTDP-L-dihydrostreptose; 1D-myo-Inositol 3-phosphate; 1-Guanidino-1-deoxy-scyllo-inositol; 1D-1-Guanidino-1-deoxy-3-dehydro-scyllo-inositol; O-(1->4)-alpha-L-Dihydrostreptosyl-streptidine 6-phosphate; NDP-N-methyl-L-glucosamine; N1-Amidinostreptamine 6-phosphate; dTDP-4-oxo-6-deoxy-D-glucose

This pathway is Streptomycin biosynthesis - Klebsiella pneumoniae 30684/NJST258_2.
KEGG pathway kps00521
Class: Metabolism > Biosynthesis of other secondary metabolites

Streptomycin is an aminocyclitol-aminoglycoside antibiotic produced by Streptomyces griseus. Streptomycin consists of aminocyclitol (streptidine), 6-deoxyhexose (streptose), and N-methyl-L-glucosamine moieties, which are formed by independent biosynthetic pathways. All of the moieties are derived from D-glucose. The streptidine moiety is synthesized via myo-inositol, which is then oxidized at C-1 and transaminated to give scyllo-inosamine. After phosphorylation, the compound is transamidinated by arginine. The same procedure is repeated at the C-3 position. The streptose moiety is made from D-glucose via a dTDP-glucose pathway. The exact biosynthetic route for the N-methyl-L-glucosamine moiety is unknown, though the biosynthetic gene cluster have been proposed.

Modules complete in this genome:
* dTDP-L-Rha biosynthesis, Glc-1P => dTDP-L-Rha (M00793)

Related pathways:
* Polyketide sugar unit biosynthesis
